Organism: Homo sapiens
Category: Metabolite Pathway / Metabolic

Summary:
A triglyceride (TG, triacylglycerol, TAG, or triacylglyceride) is an ester derived from glycerol and three fatty acids. Triglycerides are the main constituents of body fat in humans and other animals, as well as vegetable fat. They are also present in the blood to enable the bidirectional transference of adipose fat and blood glucose from the liver, and are a major component of human skin oils. (Wikipedia) De novo biosynthesis of triglycerides is also known as the phosphatidic acid pathway, and it is mainly associated with the liver and adipose tissue. All membrane-localized enzymes are coloured dark green in the image. First, dihydroxyacetone phosphate (or glycerone phosphate) from glycolysis is used by the cytosolic enzyme glycerol-3-phosphate dehydrogenase [NAD(+)] to synthesize sn-glycerol 3-phosphate. Second, the mitochondrial outer membrane enzyme glycerol-3-phosphate acyltransferase esterifies an acyl-group to the sn-1 position of sn-glycerol 3-phosphate to form 1-acyl-sn-glycerol 3-phosphate (lysophosphatidic acid or LPA). The next three steps are localized to the endoplasmic reticulum membrane. The enzyme 1-acyl-sn-glycerol-3-phosphate acyltransferase converts LPA into phosphatidic acid (1,2-diacyl-sn-glycerol 3-phosphate) by esterifying an acyl-group to the sn-2 position of the glycerol backbone. Next, magnesium-dependent phosphatidate phosphatase catalyzes the conversion of phosphatidic acid into diacylglycerol. Last, the enzyme diacylglycerol O-acyltransferase synthesizes triacylglycerol from diacylglycerol and a fatty acyl-CoA.

Reactions and transport:
1. NADH + Dihydroxyacetone phosphate + Hydrogen Ion => NAD + Glycerol 3-phosphate; enzyme: Glycerol-3-phosphate dehydrogenase [NAD(+)], cytoplasmic (GPD1)
2. Eicosanoyl-CoA + Glycerol 3-phosphate => Coenzyme A + LPA(20:0/0:0); enzyme: Glycerol-3-phosphate acyltransferase 1, mitochondrial (GPAM)
3. LPA(20:0/0:0) + Isooctadecanoyl-CoA => Coenzyme A + PA(20:0/i-18:0); enzyme: 1-acyl-sn-glycerol-3-phosphate acyltransferase alpha (AGPAT1)
4. PA(20:0/i-18:0) + Water => Phosphate + DG(20:0/i-18:0/0:0); enzyme: Phosphatidate phosphatase LPIN1 (LPIN1)
5. Isotetradecanoyl-CoA + DG(20:0/i-18:0/0:0) => Coenzyme A + TG(20:0/i-18:0/i-14:0); enzyme: Diacylglycerol O-acyltransferase 1 (DGAT1)

Linked pathways:
Glycolysis via Dihydroxyacetone phosphate

Proteins:
Glycerol-3-phosphate acyltransferase 1, mitochondrial (GPAM, Q9HCL2); Glycerol-3-phosphate dehydrogenase [NAD(+)], cytoplasmic (GPD1, P21695); 1-acyl-sn-glycerol-3-phosphate acyltransferase alpha (AGPAT1, Q99943); Diacylglycerol O-acyltransferase 1 (DGAT1, O75907); Phosphatidate phosphatase LPIN1 (LPIN1, Q14693)

Metabolites:
Coenzyme A; DG(20:0/i-18:0/0:0); Dihydroxyacetone phosphate; Eicosanoyl-CoA; Glycerol 3-phosphate; Hydrogen Ion; Isooctadecanoyl-CoA; Isotetradecanoyl-CoA; LPA(20:0/0:0); NAD; NADH; PA(20:0/i-18:0); Phosphate; TG(20:0/i-18:0/i-14:0); Water

References:
PMID 18238778, PMID 21873652, PMID 16214399, PMID 8944226, PMID 24549054, PMID 7772607, PMID 14702039, PMID 17974005

Pathway: De Novo Triacylglycerol Biosynthesis TG(20:0/i-18:0/i-14:0) (SMP0034263, PW035165)